Model Exported from COBRA Toolbox (Ampholyt/ppa-yli-comparison): genome-scale metabolic model of Yarrowia lipolytica CLIB122
File iYali4_corr_2.43_glucose.xml in the GitHub repository Ampholyt/ppa-yli-comparison.

The model has 1987 reactions, 1683 metabolites and 901 genes. Metabolites by compartment: cytoplasm 1683.

Subsystems (reactions, genes):
- Exchange: 151, 1
- Transport, extracellular: 143, 146
- Transport, mitochondrion: 101, 25
- Fatty acid degradation: 95, 18
- Sphingolipid metabolism: 87, 11
- Purine metabolism: 86, 55
- G group1: 81, 37
- Inositol phosphate metabolism: 64, 27
- Pyrimidine metabolism: 64, 28
- Transport, ER membrane: 54, 0
- Transport, peroxisome: 45, 4
- Glycerophospholipid metabolism: 44, 28
- Steroid biosynthesis: 41, 18
- Transport, ER to Golgi: 40, 0
- Fatty acid elongation: 34, 6
- Fatty acid metabolism: 31, 13
- Terpenoid backbone biosynthesis: 31, 9
- Glycine, serine and threonine metabolism: 30, 23
- Transport, nucleus: 30, 0
- Arginine and proline metabolism: 28, 27
- Transport, lipid particle: 28, 0
- Phenylalanine, tyrosine and tryptophan biosynthesis: 26, 17
- Aminoacyl-tRNA biosynthesis: 26, 26
- Glycolysis/Gluconeogenesis: 25, 34
- Valine, leucine and isoleucine biosynthesis: 24, 13
- Transport, ER membrane to lipid particle: 24, 0
- Transport, vacuole: 22, 9
- Cysteine and methionine metabolism: 21, 20
- Transport, envelope: 21, 0
- Transport, ER: 20, 0
- Glycerolipid metabolism: 19, 26
- Nicotinate and nicotinamide metabolism: 19, 15
- Citrate cycle (TCA cycle): 17, 23
- Fatty acid biosynthesis: 16, 9
- Model specific: 15, 0
- One carbon pool by folate: 14, 10
- Pyruvate metabolism: 13, 15
- Folate biosynthesis: 13, 9
- Porphyrin and chlorophyll metabolism: 13, 14
- Alanine, aspartate and glutamate metabolism: 12, 10
- Pantothenate and CoA biosynthesis: 12, 10
- Pentose phosphate pathway: 12, 11
- Glyoxylate and dicarboxylate metabolism: 12, 17
- Alkane metabolism: 12, 13
- Riboflavin metabolism: 11, 9
- Tryptophan metabolism: 11, 8
- Fructose and mannose metabolism: 11, 10
- Pentose and glucuronate interconversions: 11, 14
- Transport, ER membrane to cell envelope: 11, 0
- Starch and sucrose metabolism: 10, 21
- Histidine metabolism: 10, 8
- Ubiquinone and other terpenoid-quinone biosynthesis: 10, 10
- Oxidative phosphorylation: 10, 42
- Amino sugar and nucleotide sugar metabolism: 10, 16
- Lysine biosynthesis: 9, 10
- Glutathione metabolism: 9, 10
- Thiamine metabolism: 9, 4
- Transport, mitochondrial membrane: 9, 0
- Sulfur metabolism: 7, 8
- Glycosylphosphatidylinositol (GPI)-anchor biosynthesis: 7, 9
- Transport, vacuolar membrane: 7, 0
- Transport, ER membrane to vacuolar membrane: 7, 0
- Vitamin B6 metabolism: 6, 3
- Galactose metabolism: 6, 5
- Arachidonic acid metabolism: 6, 1
- Transport, Golgi membrane: 6, 0
- Transport, mitochondrion to mitochondrial membrane: 6, 0
- Valine, leucine and isoleucine degradation: 6, 6
- N-Glycan biosynthesis: 5, 10
- Transport, Golgi: 5, 0
- Transport, ER membrane to Golgi membrane: 5, 0
- Biotin metabolism: 4, 3
- Synthesis and degradation of ketone bodies: 4, 3
- Transport, ER to ER membrane: 4, 0
- Transport, ER membrane to mitochondrial membrane: 4, 0
- Propanoate metabolism: 3, 5
- Butanoate metabolism: 3, 3
- beta-Alanine metabolism: 3, 7
- Methane metabolism: 3, 12
- Thioredoxin: 3, 5
- Nitrogen metabolism: 3, 0
- Lysine degradation: 3, 3
- ATPase: 2, 14
- Fatty acid desaturation: 2, 1
- Maintenance: 1, 1
- Diphtamide biosynthesis: 1, 1
- C5-branched dibasic acid metabolism: 1, 2
- Cysteine and methionine metabolism, one carbon pool by folate: 1, 1
- Phenylalanine metabolism: 1, 3
- Carbon metabolism: 1, 1
- Taurine and hypotaurine metabolism: 1, 1
- Polyprenyl biosynthesis: 1, 1
- Transport, golgi: 1, 1
- Transport, ER membrane to nucleus: 1, 0

Biomass reaction yeast 5 biomass pseudoreaction: 59.3 H2O + 0.268 L-glutamate + 0.05 L-methionine + 0.051 AMP + 0.00359 dAMP + 0.051 GMP + 0.05 CMP + 0.357 L-alanine + 0.268 L-glutamine + 59.3 ATP + 0.067 UMP + 0.172 L-aspartate + 0.325 L-glycine + 0.0234 trehalose + 0.136 L-arginine + 0.172 L-asparagine + 0.254 L-serine + 0.0429 L-cysteine + 0.00243 dCMP + 0.00243 dGMP + 0.00359 dTMP + 0.519 glycogen + 0.075 L-histidine + 0.172 L-isoleucine + 0.129 L-proline + 0.197 L-threonine + 0.028 L-tryptophan + 0.25 L-leucine + 0.239 L-lysine + 0.114 L-phenylalanine + 0.0009 riboflavin + 0.02 sulphate + 0.0965 L-tyrosine + 0.257 L-valine + 1.14 (1-3)-beta-D-glucan + 0.821 mannan + lipid => 58.7 H+_p+1 + 59.3 phosphate + 59.3 ADP + biomass

Biomass reaction yeast 6 biomass pseudoreaction: 1.1348 (1-6)-beta-D-glucan + 59.276 H2O + 0.046 AMP + 0.0036 dAMP + 0.046 GMP + 0.0447 CMP + 59.276 ATP + 0.0599 UMP + 0.4588 Ala-tRNA(Ala)_C13H22NO11PR2(C5H8O6PR)n + 0.0234 trehalose + 0.1607 Arg-tRNA(Arg)_C21H33N9O11PR(C5H8O6PR)n + 0.1017 Asn-tRNA(Asn)_C14H23N2O12PR2(C5H8O6PR)n + 0.2975 Asp-tRNA(Asp)_C14H22NO13PR2(C5H8O6PR)n + 0.0066 Cys-tRNA(Cys)_C18H26N6O11PSR(C5H8O6PR)n + 0.0024 dCMP + 0.0024 dGMP + 0.0036 dTMP + 0.5185 glycogen + 0.1054 Gln-tRNA(Gln)_C20H29N7O12PR(C5H8O6PR)n + 0.3018 Glu-tRNA(Glu)_C20H28N6O13PR(C5H8O6PR)n + 0.2904 Gly-tRNA(Gly)_C12H20NO11PR2(C5H8O6PR)n + 0.0663 His-tRNA(His)_C16H24N3O11PR2(C5H8O6PR)n + 0.1927 Ile-tRNA(Ile)_C21H32N6O11PR(C5H8O6PR)n + 0.2964 Leu-tRNA(Leu)_C21H32N6O11PR(C5H8O6PR)n + 0.2862 Lys-tRNA(Lys) + 0.0507 Met-tRNA(Met)_C20H30N6O11PSR(C5H8O6PR)n + 0.1339 Phe-tRNA(Phe)_C19H26NO11PR2(C5H8O6PR)n + 0.1647 Pro-tRNA(Pro) + 0.00099 riboflavin + 0.1854 Ser-tRNA(Ser)_C13H22NO12PR2(C5H8O6PR)n + 0.02 sulphate + 0.1914 Thr-tRNA(Thr)_C14H24NO12PR2(C5H8O6PR)n + 0.0284 Trp-tRNA(Trp)_C26H31N7O11PR(C5H8O6PR)n + 0.102 Tyr-tRNA(Tyr) + 0.2646 Val-tRNA(Val)_C20H30N6O11PR(C5H8O6PR)n + 1.1348 (1-3)-beta-D-glucan + 0.8079 mannan + lipid => 59.305 H+_p+1 + 58.7 phosphate + 59.276 ADP + 0.4588 tRNA(Ala) + 0.1607 tRNA(Arg) + 0.1017 tRNA(Asn) + 0.2975 tRNA(Asp) + 0.0066 tRNA(Cys) + 0.1054 tRNA(Gln) + 0.3018 tRNA(Glu) + 0.2904 tRNA(Gly) + 0.0663 tRNA(His) + 0.1927 tRNA(Ile) + 0.2964 tRNA(Leu) + 0.2862 tRNA(Lys) + 0.0507 tRNA(Met) + 0.1339 tRNA(Phe) + 0.1647 tRNA(Pro) + 0.1854 tRNA(Ser) + 0.1914 tRNA(Thr) + 0.0284 tRNA(Trp) + 0.102 tRNA(Tyr) + 0.2646 tRNA(Val) + biomass